AGORA2 Salmonella enterica subsp enterica serovar Hadar str 2012K 0272: Glutathione metabolism
Organism: Salmonella enterica subsp enterica serovar Hadar str 2012K 0272
13 reactions and 23 genes.

- L-cysteinylglycine + Water -> L-cysteine + Glycine in the cytosol. Alanyl Aminopeptidase (Cys-Gly) (EC 3.4.11.1, 3.4.11.2, 3.4.11.23, 3.4.13.-, 3.4.13.18), encoded by (WP_001018214.1 or L092_RS0116285) or L092_RS0104265 or L092_RS0115495 or L092_RS0113725 or (WP_000133541.1 or L092_RS0118015) or L092_RS0104095.
- ATP + L-cysteine + L-glutamate -> ADP + gamma-L-Glutamyl-L-cysteine + proton + hydrogenphosphate in the cytosol. Gamma-Glutamylcysteine Synthetase (EC 6.3.2.2), encoded by L092_RS0103165 or WP_000611820.1 or WP_001196908.1.
- ATP + gamma-L-Glutamyl-L-cysteine + Glycine -> ADP + Reduced glutathione + proton + hydrogenphosphate in the cytosol. Glutathione Synthetase (EC 6.3.2.3), encoded by L092_RS0118455 or WP_000593248.1.
- 15(S)-HPETE(1-) + 2 Reduced glutathione <-> Oxidized glutathione + Water + (15S)-15-Hydroxy-5,8,11-cis-13-trans-eicosatetraenoate in the cytosol. Glutathione: 15-HPETE oxidoreductase, encoded by WP_001181565.1 or L092_RS0110345.
- 2 Reduced glutathione + Nicotinamide adenine dinucleotide phosphate <-> Oxidized glutathione + proton + Nicotinamide adenine dinucleotide phosphate - reduced in the cytosol. glutathione disulfide reductase (EC 1.8.1.7), encoded by L092_RS0121595.
- 2 Reduced glutathione + Hydrogen peroxide -> Oxidized glutathione + 2 Water in the cytosol. Glutathione Peroxidase (EC 1.11.1.9), encoded by (WP_001181565.1 or L092_RS0110345) or (WP_001181565.1 or L092_RS0110345).
- (gamma-Glutamylcysteine)n-glycine + Reduced glutathione <-> [Glu(-Cys)]n+1-Gly + Glycine in the cytosol. Glutathione:poly(4-glutamyl-cysteinyl)glycine 4-glutamylcysteinyltransferase, encoded by WP_000805112.1.
- gamma-L-Glutamyl-L-cysteine -> 5-oxoprolinate + L-cysteine in the cytosol. (5-L-Glutamyl)-L-Amino-Acid 5-Glutamyltransferase (Cyclizing) (EC 2.3.2.4), encoded by WP_001219167.1.
- 5-oxoprolinate + ATP + 2 Water -> ADP + L-glutamate + proton + hydrogenphosphate in the cytosol. 5-Oxoproline Amidohydrolase (ATP-Hydrolysing) (Ir) (EC 3.5.2.9), encoded by WP_000105550.1 or L092_RS0118370.
- L-3-Cyanoalanine + L-glutamate + proton <-> gamma-Glutamyl-beta-cyanoalanine + Water in the cytosol. (5-Glutamyl)-peptide:amino-acid 5-glutamyltransferase (EC 2.3.2.2), encoded by L092_RS0121825.
- L-3-Cyanoalanine + L-glutamate + 2 proton -> gamma-Glutamyl-3-aminopropiononitrile + Carbon dioxide + Water in the cytosol. (5-Glutamyl)-peptide:amino-acid 5-glutamyltransferase (EC 2.3.2.2), encoded by L092_RS0121825.
- L-cysteinylglycine + L-glutamate -> Reduced glutathione + Water in the cytosol. Gamma-glutamyltransferase (EC 2.3.2.2), encoded by L092_RS0121825.
- N1,N8-Bis(glutathionyl)spermidine + Hydroperoxide <-> Water + ROH + Trypanothione disulfide in the cytosol. trypanothione:hydroperoxide oxidoreductase, encoded by WP_001068686.1 or WP_000152297.1.